Fructose and mannose metabolism in Homo sapiens
Subsystem of blankName (saracardoso/Metabolic_Models), a genome-scale metabolic model of Homo sapiens. It holds 17 reactions and 27 genes.

reaction | equation | compartment | EC | gene rule | PMID
MAR00454 | ATP + glyceraldehyde → ADP + GAP + H+ | cytosol | 2.7.1.28 | - | 12125098 Closed in the default model.
MAR04315 | D-glucitol + NAD+ ⇌ fructose + H+ + NADH | cytosol | 1.1.1.14 | SORD | -
MAR04319 | ATP + fructose → ADP + fructose-6-phosphate + H+ | cytosol | 2.7.1.1 | HKDC1 or HK1 or HK2 or HK3 | 16906315, 7061426, 7150652, 8717435 Closed in the default model.
MAR04297 | ATP + fructose-6-phosphate → ADP + fructose-2,6-bisphosphate + H+ | cytosol | 2.7.1.105 | PFKFB4 or PFKFB2 or PFKFB1 or PFKFB3 | 7506254, 7688733 Closed in the default model.
MAR04706 | fructose-2,6-bisphosphate + H2O → fructose-6-phosphate + Pi | cytosol | 3.1.3.46, 3.1.3.11 | TIGAR or DLX4 or PFKFB4 or PFKFB2 or PFKFB1 or PFKFB3 | 11245921, 12379646, 15170386, 15581487, 16316985, 2837207 Closed in the default model.
MAR04383 | fructose-6-phosphate ⇌ mannose-6-phosphate | cytosol | 5.3.1.8 | MPI | 10571009, 12231825, 15033941, 2085314, 7702210, 8381960
MAR04385 | mannose-6-phosphate → mannose-1-phosphate | cytosol | 5.4.2.8 | POLR3H or PMM1 or PMM2 | 10593562, 12889654, 15361947
MAR04386 | GDP + H+ + mannose-1-phosphate → GDP-mannose + Pi | cytosol | 2.7.7.22, 2.7.7.13 | GMPPA or RNF123 or GMPPB or AMIGO3 | 13876695
MAR04399 | GDP-mannose → GDP-4-dehydro-6-deoxy-D-mannose + H2O | cytosol | 4.2.1.47 | GMDS | 9893952
MAR04400 | GDP-4-dehydro-6-deoxy-D-mannose + H+ + NADH → GDP-L-fucose + NAD+ | cytosol | 1.1.1.271 | GFUS | 10410995, 2428310, 9603974
MAR04401 | GDP-L-fucose + PPi ⇌ GTP + H+ + L-fucose-1-phosphate | cytosol | 2.7.7.30 | TNNI3K or FPGT or FPGT-TNNI3K | 5646162, 6251080
MAR04402 | 6-deoxy-L-galactose + ATP ⇌ ADP + H+ + L-fucose-1-phosphate | cytosol | 2.7.1.52 | FCSK | 12056818, 12413479
MAR08768 | GDP-4-dehydro-6-deoxy-D-mannose + H+ + NADPH → GDP-L-fucose + NADP+ | cytosol | 1.1.1.271 | GFUS | -
MAR04387 | GTP + H+ + mannose-1-phosphate → GDP-mannose + PPi | cytosol | 2.7.7.13 | GMPPA or GMPPB or AMIGO3 | 10025667, 8549746, 9451026 Closed in the default model.
MAR04316 | D-glucitol + NADP+ → glucose + H+ + NADPH | cytosol | 1.1.1.21 | AKR1B1 or AKR1B10 | - Closed in the default model.
Aldehyde Reductase | D-glucitol + NAD+ ⇌ glucose + H+ + NADH | cytosol | 1.1.1.21 | - | 9537432
MAR04490 | ATP + mannose → ADP + H+ + mannose-6-phosphate | cytosol | 2.7.1.1 | HKDC1 or HK1 or HK2 or HK3 | 16906315, 7061426, 7150652, 8717435 Closed in the default model.